One subsystem of 1249650.3 (emmamglass/Bacterial_Pathogens_GENRE_Database), a genome-scale metabolic model of Ehrlichia chaffeensis str. West Paces: 37 reactions and 38 genes.
The model file names no subsystems; reactions are grouped by the subsystem or pathway that their identifiers have in BiGG, VMH, KEGG or MetaCyc, so a group may be only a fragment of its pathway.
Gene identifiers with a prefix, such as ech:ECH_0378, appear to be sequence matches in KEGG and can belong to other species.

1. CARBPSYN-RXN, EC 6.3.5.5
   H2CO3 + H2O + 2 ATP + L-Glutamine -> Carbamoylphosphate + 2 ADP + Phosphate + L-Glutamate + 2 H+  (cytosol)
   Genes: haxi:HAALTHF_04080n or ech:ECH_0378 or echa:ECHHL_0438

2. ASPCARBTRANS-RXN, EC 2.1.3.2
   L-Aspartate + Carbamoylphosphate -> N-Carbamoyl-L-aspartate + Phosphate + H+  (cytosol)
   Genes: ech:ECH_0621

3. Dihydroorotase, EC 3.5.2.3
   H+ + N-Carbamoyl-L-aspartate <-> H2O + S-Dihydroorotate  (cytosol)
   Genes: ech:ECH_0373

4. (S)-dihydroorotate:quinone oxidoreductase, EC 1.3.5.2
   S-Dihydroorotate + Chinone <-> Orotate + Quinol  (cytosol)
   Genes: ech:ECH_0940

5. OPRT, EC 2.4.2.10
   Orotidylic acid + PPi + H+ <-> PRPP + Orotate  (cytosol)
   Genes: ech:ECH_1108

6. 5'-Nucleotidase (Dcmp), EC 3.1.3.-, 3.1.3.5
   dCMP + H2O -> Deoxycytidine + Phosphate  (cytosol)
   Genes: ech:ECH_0791

7. Cytidine-5'-Monophosphate Phosphohydrolase, EC 3.1.3.5, 3.1.3.91
   CMP + H2O -> Cytidine + Phosphate  (cytosol)
   Genes: ech:ECH_0791

8. Deoxycytidine Triphosphate:Dna Deoxynucleotidyltransferase (Dna-Directed), EC 2.7.7.7
   PPi -> dCTP  (cytosol)
   Genes: ech:ECH_0803 or echa:ECHHL_0152 or gen:GM3709_3699 or chon:NIES4102_40080 or ech:ECH_0014 or ech:ECH_0080 or ech:ECH_0922 or echa:ECHHL_0949 or echa:ECHHL_0461 or ech:ECH_1010

9. Dcdp Phosphotransferase, EC 2.7.4.6
   ATP + dCDP <-> ADP + dCTP  (cytosol)
   Genes: ech:ECH_1117

10. Dctp Deaminase, EC 3.5.4.13
   H2O + H+ + dCTP <-> NH3 + dUTP  (cytosol)
   Genes: ech:ECH_0296

11. Dudp Phosphotransferase, EC 2.7.4.6
   ATP + dUDP <-> dUTP + ADP  (cytosol)
   Genes: ech:ECH_1117

12. Dutp Pyrophosphatase, EC 3.6.1.19, 3.6.1.23
   H2O + dUTP -> PPi + 2 H+ + dUMP  (cytosol)
   Genes: ech:ECH_0501

13. 5'-Nucleotidase (Dump), EC 3.1.3.5
   dUMP + H2O -> Deoxyuridine + Phosphate  (cytosol)
   Genes: ech:ECH_0791

14. 5,10-Methylenetetrahydrofolate,Nadph:Dump C-Methyltransferase, EC 2.1.1.148
   FADH2 + 5-10-Methylenetetrahydrofolate + dUMP <-> FAD + Tetrahydrofolate + dTMP  (cytosol)
   Genes: echa:ECHHL_0266

15. 5'-nucleotidase (dTMP), EC 3.1.3.35, 3.1.3.5
   dTMP + H2O -> Thymidine + Phosphate  (cytosol)
   Genes: ech:ECH_0791

16. Thymidylate Kinase, EC 2.7.4.12, 2.7.4.13, 2.7.4.9
   ATP + H+ + dTMP <-> ADP + dTDP  (cytosol)
   Genes: ech:ECH_0229

17. Dtdp Phosphotransferase, EC 2.7.4.6
   dTDP + ATP <-> ADP + TTP  (cytosol)
   Genes: ech:ECH_1117

18. ATP:dUMP phosphotransferase, EC 2.7.4.4, 2.7.4.9
   ATP + H+ + dUMP <-> ADP + dUDP  (cytosol)
   Genes: ech:ECH_0229

19. 2'-Deoxyuridine 5'-diphosphate:oxidized-thioredoxin, EC 1.17.4.1
   UDP + trdrd <-> dUDP + H2O + trdox  (cytosol)
   Genes: ech:ECH_0459 or ech:ECH_0766

20. Thioredoxin Reductase (Nadph), EC 1.6.4.5, 1.8.1.9
   trdox + NADPH + H+ <-> trdrd + NADP  (cytosol)
   Genes: ech:ECH_0649 or ech:ECH_0735 or mkn:MKAN_27165 or sali:L593_11230

21. 2'-Deoxycytidine diphosphate:oxidized-thioredoxin 2'-oxidoreductase, EC 1.17.4.1
   CDP + trdrd <-> dCDP + H2O + trdox  (cytosol)
   Genes: ech:ECH_0459 or ech:ECH_0766

22. Cytidylate Kinase, EC 2.7.4.14, 2.7.4.25
   ATP + H+ + dCMP <-> ADP + dCDP  (cytosol)
   Genes: ech:ECH_0403

23. Deoxythymidine Triphosphate:Dna Deoxynucleotidyltransferase (Dna-Directed), EC 2.7.7.7
   PPi -> TTP  (cytosol)
   Genes: ech:ECH_0803 or echa:ECHHL_0152 or gen:GM3709_3699 or chon:NIES4102_40080 or ech:ECH_0014 or ech:ECH_0080 or ech:ECH_0922 or echa:ECHHL_0949 or echa:ECHHL_0461 or ech:ECH_1010

24. UTP:RNA uridylyltransferase, EC 2.7.7.48, 2.7.7.52, 2.7.7.6
   PPi -> UTP  (cytosol)
   Genes: echa:ECHHL_0371 or ech:ECH_0951 or ech:ECH_0952 or ech:ECH_0796

25. CTP synthase, EC 6.3.4.2
   UTP + H2O + ATP + L-Glutamine -> ADP + Phosphate + L-Glutamate + CTP + 2 H+  (cytosol)
   Genes: ech:ECH_0171

26. ATP:CDP phosphotransferase, EC 2.7.4.6
   ATP + CDP <-> ADP + CTP  (cytosol)
   Genes: ech:ECH_1117

27. CTP aminohydrolase, EC 3.5.4.13
   H2O + CTP + H+ <-> NH3 + UTP  (cytosol)
   Genes: ech:ECH_0296

28. Utp:Ammonia Ligase (Adp-Forming), EC 6.3.4.2
   ATP + NH3 + UTP -> ADP + Phosphate + CTP + 2 H+  (cytosol)
   Genes: ech:ECH_0171

29. ATP:UDP phosphotransferase, EC 2.7.4.6
   ATP + UDP <-> ADP + UTP  (cytosol)
   Genes: ech:ECH_1117

30. Ctp:Rna Cytidylyltransferase (Dna-Directed), EC 2.7.7.48, 2.7.7.6
   PPi -> CTP  (cytosol)
   Genes: echa:ECHHL_0371 or ech:ECH_0951 or ech:ECH_0952 or ech:ECH_0796

31. Polyribonucleotide:Phosphate Uridylyltransferase, EC 2.7.7.8
   Phosphate -> UDP  (cytosol)
   Genes: ech:ECH_0726

32. Polyribonucleotide:Phosphate Cytidylyltransferase, EC 2.7.7.8
   Phosphate -> CDP  (cytosol)
   Genes: ech:ECH_0726

33. Cytidylate Kinase, EC 2.7.4.14, 2.7.4.25
   ATP + CMP + H+ <-> ADP + CDP  (cytosol)
   Genes: ech:ECH_0403

34. ODCase, EC 4.1.1.23
   H+ + Orotidylic acid -> CO2 + UMP  (cytosol)
   Genes: ech:ECH_0792

35. Rxnqt-4150, EC 3.1.3.5
   UMP + H2O -> Uridine + Phosphate  (cytosol)
   Genes: ech:ECH_0791

36. Ump Kinase, EC 2.7.4.14, 2.7.4.22, 2.7.4.4
   ATP + H+ + UMP <-> UDP + ADP  (cytosol)
   Genes: ech:ECH_0266 or ech:ECH_0403

37. Atp:2'-Deoxy-5-Hydroxymethylcytidine-5'-Diphosphate Phosphotransferase, EC 2.7.4.6
   2'-Deoxy-5-hydroxymethylcytidine-5'-diphosphate + ATP <-> 2'-Deoxy-5-hydroxymethylcytidine-5'-triphosphate + ADP  (cytosol)
   Genes: ech:ECH_1117

Genes: ech:ECH_0940, haxi:HAALTHF_04080n, ech:ECH_0378, echa:ECHHL_0438, ech:ECH_0649, ech:ECH_0735, mkn:MKAN_27165, sali:L593_11230, ech:ECH_0621, ech:ECH_0373, ech:ECH_0171, ech:ECH_0791, ech:ECH_0803, echa:ECHHL_0152, gen:GM3709_3699, chon:NIES4102_40080, ech:ECH_0014, ech:ECH_0080, ech:ECH_0922, echa:ECHHL_0949, echa:ECHHL_0461, ech:ECH_1010, ech:ECH_0266, ech:ECH_0403, echa:ECHHL_0371, ech:ECH_0951, ech:ECH_0952, ech:ECH_0796, ech:ECH_0459, ech:ECH_0766, ech:ECH_0726, ech:ECH_1108, ech:ECH_0792, ech:ECH_1117, ech:ECH_0296, ech:ECH_0501, echa:ECHHL_0266, ech:ECH_0229

Subsystem: Pyrimidine metabolism